Inorganic Ion Transport and Metabolism in an organism or community that the file does not name
Subsystem of lane122s000721_shovill (franciscozorrilla/soil_auxo), a genome-scale metabolic model of an organism or community that the file does not name. It holds 33 reactions and 16 genes.
The model file names no subsystems; reactions are grouped by the subsystem or pathway that their identifiers have in BiGG, VMH, KEGG or MetaCyc, so a group may be only a fragment of its pathway.

- Arsenate + 2 Reduced glutathione + 2 H+ -> Arsenite + Oxidized glutathione + H2O in the cytosol. Arsenate reductase (EC 1.20.4.1), encoded by contig00058_4. MetaNetX MNXR96113.
- Cadmium [periplasm] -> Cadmium [cytosol]. Cadmium (+2) transport in via permease (no H+), no gene assigned. Rhea 28707, 28708; MetaNetX MNXR96499.
- Chloride [periplasm] -> Chloride [cytosol]. Chloride ion transport in via diffusion (periplasm), no gene assigned.
- 4 Cu+ + 4 H+ + O2 -> 4 Copper + 2 H2O in the periplasm. Cuprous Oxidase (Cu+1) (EC 1.16.3), encoded by contig00353_2. Rhea 30083, 30084; MetaNetX MNXR96948.
- Hydrogen cyanide + Thiosulfate -> H+ + Sulfite + Thiocyanate in the periplasm. Cyanide sulfurtransferase (periplasmic) (EC 2.8.1.1), encoded by contig01075_1. Rhea 16881, 16882; KEGG R01931; MetaNetX MNXR138187.
- Enterochelin + UDPglucose -> Enterobactin monoglycosylated + H+ + UDP in the cytosol. Glycosyl transferase, encoded by contig00096_2. MetaNetX MNXR142828.
- Enterobactin monoglycosylated + UDPglucose -> H+ + Salmochelin-S4 + UDP in the cytosol. Glycosyl transferase, encoded by contig00096_2. MetaNetX MNXR142829.
- Reduced FMN + Isethionic acid + O2 -> FMN C17H19N4O9P + Glycolaldehyde + H2O + H+ + Sulfite in the cytosol. FMNH2-dependent monooxygenase (EC 1.14.14.5), encoded by contig00022_15. Rhea 29715, 29716; MetaNetX MNXR99485.
- Reduced FMN + Methanesulfonate + O2 -> Formaldehyde + FMN C17H19N4O9P + H2O + H+ + Sulfite in the cytosol. FMNH2-dependent monooxygenase (methanesulfonate) (EC 1.14.14.34, 1.14.14.5), encoded by contig00022_15. Rhea 29307, 29308; KEGG R10206; MetaNetX MNXR99487.
- Ethanesulfonate + Reduced FMN + O2 -> Acetaldehyde + FMN C17H19N4O9P + H2O + H+ + Sulfite in the cytosol. FMNH2-dependent monooxygenase (ethanesulfonate), encoded by contig00022_15. Rhea 29727, 29728; MetaNetX MNXR99489.
- Butanesulfonate + Reduced FMN + O2 -> Butanal + FMN C17H19N4O9P + H2O + H+ + Sulfite in the cytosol. FMNH2-dependent monooxygenase (butanesulfonate) (EC 1.14.14.5), encoded by contig00022_15. MetaNetX MNXR99491.
- Reduced FMN + O2 + Sulfoacetate -> FMN C17H19N4O9P + Glyoxylate + H2O + H+ + Sulfite in the cytosol. FMNH2-dependent monooxygenase (sulfoacetate), encoded by contig00022_15. Rhea 29311, 29312; MetaNetX MNXR99495.
- ATP [cytosol] + Fe2+ [periplasm] + H2O [cytosol] -> ADP [cytosol] + Fe2+ [cytosol] + H+ [cytosol] + Phosphate [cytosol]. Iron (II) transport via ABC system (periplasm), encoded by contig00046_6. MetaNetX MNXR99504.
- Fe2+ [periplasm] + H+ [periplasm] -> Fe2+ [cytosol] + H+ [cytosol]. Iron (II) transport in via proton symport (periplasm), encoded by contig00164_2. Rhea 29579, 29580; MetaNetX MNXR99501.
- ATP [cytosol] + Fe(III)dicitrate [periplasm] + H2O [cytosol] -> ADP [cytosol] + 2 Citrate [cytosol] + Iron (Fe3+) [cytosol] + H+ [cytosol] + Phosphate [cytosol]. Iron transport from ferric-dicitrate via ABC system (periplasm), encoded by contig00133_2 or contig00247_7. MetaNetX MNXR99508.
- Enterochelin [periplasm] + H+ [periplasm] -> Enterochelin [extracellular space] + H+ [cytosol]. Enterochelin transport (secretion periplasm), no gene assigned. MetaNetX MNXR99548.
- 4 Fe2+ + 4 H+ + O2 -> 4 Iron (Fe3+) + 2 H2O in the periplasm. Ferroxidase (EC 1.16.3.1), encoded by contig00353_2. Rhea 11148, 11149; KEGG R00078; MetaNetX MNXR99561.
- Hydrogen sulfide + 2 O2 -> 2 H+ + Sulfate in the cytosol. Hydrogen sulfide oxidation, spontaneous (no gene). MetaNetX MNXR100493.
- H+ [periplasm] + Mercury charged 2 [cytosol] -> H+ [cytosol] + Mercury charged 2 [periplasm]. Mercury (Hg+2) transport out via proton antiport (periplasm), no gene assigned. MetaNetX MNXR100624.
- H+ [periplasm] + Potassium [cytosol] -> H+ [cytosol] + Potassium [periplasm]. Potassium transport out via proton antiport (periplasm), encoded by contig00023_7. Rhea 29467, 29468; MetaNetX MNXR100939.
- ATP [cytosol] + H2O [cytosol] + Manganese [periplasm] -> ADP [cytosol] + H+ [cytosol] + Manganese [cytosol] + Phosphate [cytosol]. Manganese Mn2 transport via ABC system periplasm (EC 3.6.3.35), encoded by contig00064_6 or contig00133_2. Rhea 17365, 17366; MetaNetX MNXR101680.
- ATP [cytosol] + H2O [cytosol] + Molybdate [periplasm] -> ADP [cytosol] + H+ [cytosol] + Molybdate [cytosol] + Phosphate [cytosol]. Molybdate transport via ABC system (periplasm) (EC 3.6.3.29), encoded by contig00133_2 or contig00885_2. Rhea 22020, 22021; MetaNetX MNXR101689.
- H+ [periplasm] + Sodium [cytosol] -> H+ [cytosol] + Sodium [periplasm]. Sodium transport out via proton antiport (cytoplasm to periplasm), encoded by contig00023_7. Rhea 29419, 29420; MetaNetX MNXR101803.
- Ammonium [periplasm] <-> Ammonium [cytosol]. Ammonia reversible transport (periplasm), spontaneous (no gene). Rhea 28747, 28748; MetaNetX MNXR101950.
- ATP [cytosol] + H2O [cytosol] + Nickel [periplasm] -> ADP [cytosol] + H+ [cytosol] + Nickel [cytosol] + Phosphate [cytosol]. Nickel transport via ABC system (uptake, periplasm) (EC 3.6.3.24), encoded by contig00064_6. Rhea 15557, 15558; MetaNetX MNXR101959.
- O2 [periplasm] <-> O2 [cytosol]. O2 transport via diffusion (periplasm), spontaneous (no gene). MetaNetX MNXR102090.
- ATP [cytosol] + H2O [cytosol] + Phosphate [periplasm] -> ADP [cytosol] + H+ [cytosol] + 2 Phosphate [cytosol]. Phosphate transport via ABC system (uptake, periplasm) (EC 3.6.3.27), encoded by contig00096_6. Rhea 24440, 24441; MetaNetX MNXR102870.
- ATP [cytosol] + H2O [cytosol] + Salmochelin-S4-Fe-III [periplasm] -> ADP [cytosol] + H+ [cytosol] + Phosphate [cytosol] + Salmochelin-S4-Fe-III [cytosol]. Salmochelin S4 Fe III transport via ABC system periplasm, encoded by contig00429_4. MetaNetX MNXR104256.
- FADH2 + 2 Salmochelin-S4-Fe-III -> FAD + 2 Fe2+ + 4 H+ + 2 Salmochelin-S4 in the cytosol. Salmochelin S4 Fe III reduction Fe III unloading, no gene assigned. MetaNetX MNXR104253.
- H+ [periplasm] + Salmochelin-S4 [periplasm] -> H+ [cytosol] + Salmochelin-S4 [extracellular space]. Salmochelin S4 transport secretion periplasm, no gene assigned. MetaNetX MNXR104261.
- ATP [cytosol] + H2O [cytosol] + Sulfate [periplasm] -> ADP [cytosol] + H+ [cytosol] + Phosphate [cytosol] + Sulfate [cytosol]. Sulfate transport via ABC system (periplasm) (EC 3.6.3.25), encoded by contig00133_2 or contig00885_2. Rhea 10192, 10193; MetaNetX MNXR104655.
- ATP [cytosol] + H2O [cytosol] + Thiosulfate [periplasm] -> ADP [cytosol] + H+ [cytosol] + Phosphate [cytosol] + Thiosulfate [cytosol]. Thiosulfate transport via ABC system (periplasm) (EC 3.6.3.25), encoded by contig00885_2. Rhea 29871, 29872; MetaNetX MNXR104964.
- ATP [cytosol] + H2O [cytosol] + Zinc [periplasm] -> ADP [cytosol] + H+ [cytosol] + Phosphate [cytosol] + Zinc [cytosol]. Zinc (Zn+2) transport via ABC system (periplasm) (EC 3.6.3.5), encoded by contig00064_6 or contig00688_1 or contig01056_1. Rhea 29795, 29796; MetaNetX MNXR105281.